One subsystem of AGORA2 Escherichia coli AI27, a genome-scale metabolic model of Escherichia coli AI27, version 2.01: 3 reactions and 1 gene.

- 3-Fluorocyclohexadiene-cis,cis-1,2-diol-1-carboxylate + NAD+ => 3-Fluorocatechol + CO2 + NADH in the cytosol. 3-fluorocyclohexadiene-cis,cis-1,2-diol-1-carboxylate:NAD+oxidoreductase (decarboxylating), encoded by WP_000347664.1.
- 4-Fluorocyclohexadiene-cis,cis-1,2-diol-1-carboxylate + NAD+ <=> 4-Fluorocatechol + CO2 + NADH in the cytosol. 4-fluorocyclohexadiene-cis,cis-1,2-diol-1-carboxylate:NAD+oxidoreductase (decarboxylating), encoded by WP_000347664.1.
- 5-Fluorocyclohexadiene-cis,cis-1,2-diol-1-carboxylate + NAD+ <=> 4-Fluorocatechol + CO2 + NADH in the cytosol. 5-Fluorocyclohexadiene-cis,cis-1,2-diol-1-carboxylate:NAD+oxidoreductase (decarboxylating), encoded by WP_000347664.1.

Subsystem: Fluorobenzoate degradation